EMBL GEMs Gluconobacter oxydans 621H: Exchange and demand reactions
Organism: Gluconobacter oxydans 621H
151 reactions.

Boundary reactions, extracellular space, both ways: (S)-Propane-1,2-diol; D-Glucose; H2O; 2-Dehydro-D-gluconate; H+; 2-Phosphoglycolate; D-Glycerate 2-phosphate; L-Leucine; L-alanine-D-glutamate-meso-2,6-diaminoheptanedioate; 3-Phospho-D-glycerate; 4-Hydroxy-L-threonine; Chloride; L-alanine-D-glutamate-meso-2,6-diaminoheptanedioate-D-alanine; 5-Methylthio-D-ribose; L-Arabinose; L Arabinitol; 4-Aminobutanoate; Acetaldehyde; Acetate; N-Acetylmuramate; Cis-Aconitate; Phosphate; Adenosine; Inosine; Ammonium; 2-Oxoglutarate; L-Malate; L-Cysteine; D-Alanine; L-Arginine; N-Acetyl-D-glucosamine(anhydrous)N-Acetylmuramic acid; D Arabinose; Fe3+; L-Lysine; L-Aspartate; L-Phenylalanine; Arsenite; Arsenate; Potassium; Beta-Alanine; Methanol; Butyrate (n-C4:0); Benzoate; Calcium; Citrate; Magnesium; Mn2+; Co2+; Zinc; Succinate; Formate; CO2; Cytosine; Cu2+; Cu+; O2; L-Cystathionine; Cytidine; Diacetyl; Deoxyadenosine; Deoxycytidine; 2-Dehydro-3-deoxy-D-gluconate; D-Lactate; Deoxyribose; Deoxyuridine; 1-deoxy-D-xylulose; Phosphoethanolamine KDO(2)-lipid (A); D-Galacturonate; Ethanolamine; Ethanol; H2; Fe2+; Enterochelin; Fe-enterobactin; Formamide; D-Fructose; Fumarate; D-Glucose 1-phosphate; Alpha-D-Galactose 1-phosphate; D-Galactose; D-Gluconate; D-Glucarate; D-Glucuronate; D-Glyceraldehyde; Glycolate; Glycerol; 4-Amino-4-deoxy-L-arabinose modified core oligosaccharide lipid A (G. metallireducens, variant 1); Guanosine; Guanine; L-gulonate; Hydrogen sulfide; L-Histidine; 4-Hydroxyphenylacetate; Hypoxanthine; Isocitrate; L-Isoleucine; Myo-Inositol; KDO(2)-lipid IV(A); L-Lactate; Maltoheptaose; D-Mannose; Two linked disacharide pentapeptide murein units (uncrosslinked, middle of chain); Two disacharide linked murein units, pentapeptide crosslinked tetrapeptide (A2pm->D-ala) (middle of chain); Three disacharide linked murein units (pentapeptide crosslinked tetrapeptide (A2pm->D-ala) tetrapeptide corsslinked tetrapeptide (A2pm->D-ala)) (middle of chain); Two disacharide linked murein units, tetrapeptide corsslinked tetrapeptide (A2pm->D-ala) (middle of chain); Three disacharide linked murein units (tetrapeptide crosslinked tetrapeptide (A2pm->D-ala) & tetrapeptide corsslinked tetrapeptide (A2pm->D-ala)) (middle of chain); Two linked disacharide pentapeptide and tetrapeptide murein units (uncrosslinked, middle of chain); Two linked disacharide tetrapeptide murein units (uncrosslinked, middle of chain); Two linked disacharide tetrapeptide and tripeptide murein units (uncrosslinked, middle of chain); Two linked disacharide pentapeptide and tripeptide murein units (uncrosslinked, middle of chain); Myo-Inositol hexakisphosphate; Undecaprenyl diphosphate; Methanesulfonate; NMN; Nitrite; Nitrate; Nitric oxide; Uridine; Oxaloacetate; Undecaprenyl diphosphate galactose-rhamnose-mannose-abequose-acetyl; Orotate; Phenylacetic acid; Propionate (n-C3:0); L-Prolinylglycine; Pyruvate; Quinate; Sulfate; Urate; L-Tryptophan; L-Tyrosine; L-Valine; Raffinose; Ribitol; Spermidine; Urea; Salmochelin-S4-Fe-III; Salmochelin-S4; Sulfur; Tetrathionate; Thymidine; Toluene; Trehalose; Thiosulfate; Undecaprenyl phosphate; Xanthine; Xanthosine.

Boundary reactions, cytosol, leaves the system: P-Cresol; 5'-deoxyribose; Heme O; Lipoate (protein bound); Siroheme.